One subsystem of AGORA2 Enterococcus faecalis ERV65, a genome-scale metabolic model of Enterococcus faecalis ERV65, version 2.01: 15 reactions and 24 genes.

reaction | equation | compartment | EC | gene rule | PMID
N-Acetylglucosamine Kinase | N-acetyl-D-glucosamine + ATP => N-acetyl-D-glucosamine 6-phosphate(2-) + ADP + H+ | cytosol | 2.7.1.59 | - | -
Phosphoacetylglucosamine Mutase | N-acetyl-D-glucosamine 6-phosphate(2-) <=> N-Acetyl-D-glucosamine 1-phosphate | cytosol | 5.4.2.3 | HMPREF1337_RS06145 or WP_002356179.1 | -
UDP-N-Acetylglucosamine Diphosphorylase | N-Acetyl-D-glucosamine 1-phosphate + H+ + UTP => Diphosphate + UDP-N-acetyl-alpha-D-glucosamine(2-) | cytosol | 2.7.7.23 | 1134794.3.392_5_4.peg | -
UDP-N-acetylglucosamine 2-epimerase | UDP-N-acetyl-alpha-D-glucosamine(2-) <=> UDP-N-acetyl-D-mannosamine | cytosol | 5.1.3.14 | HMPREF1337_RS08845 or WP_002415852.1 | -
beta-1,4-N-acetylmannosaminyltransferase | UDP-N-acetyl-D-mannosamine + Undecaprenyl diphospho N-acetyl-glucosamine <=> N-Acetyl-beta-D-mannosaminyl-1,4-N-acetyl-D- glucosaminyldiphosphoundecaprenol + H+ + UDP | cytosol | 2.4.1.187 | HMPREF1337_RS16590 | -
UDP-N-acetyl-D-glucosamine 2-epimerase (Hydrolysis) | H2O + UDP-N-acetyl-alpha-D-glucosamine(2-) <=> N-acetyl-D-mannosamine + H+ + UDP | cytosol | 3.2.1.183, 5.1.3.14, 5.1.3.7 | WP_002415852.1 or HMPREF1337_RS08845 | -
N-Acetyl-D-Mannosamine Kinase | N-acetyl-D-mannosamine + ATP => N-acetyl-D-mannosamine 6-phosphate(2-) + ADP + H+ | cytosol | 2.7.1.60 | WP_002360061.1 | -
N-acetylmannosamine 6-phosphate epimerase | N-acetyl-D-mannosamine 6-phosphate(2-) <=> N-acetyl-D-glucosamine 6-phosphate(2-) | cytosol | 5.1.3.9 | HMPREF1337_RS18700 or WP_002358533.1 or WP_002370615.1 | -
N-Acetylglucosamine-6-Phosphate Deacetylase | N-acetyl-D-glucosamine 6-phosphate(2-) + H2O => Acetate + D-Glucosamine 6-phosphate | cytosol | 3.5.1.25 | WP_002357814.1 or HMPREF1337_RS15860 | -
Glucosamine-6-Phosphate Deaminase | D-Glucosamine 6-phosphate + H2O => D-Fructose 6-phosphate + Ammonium | cytosol | 3.5.99.6 | HMPREF1337_RS08640 or WP_002383707.1 or HMPREF1337_RS08715 | -
Glutamine-Fructose-6-Phosphate Transaminase | D-Fructose 6-phosphate + L-glutamine => D-Glucosamine 6-phosphate + L-glutamate | cytosol | 2.6.1.16 | 1134794.3.1276.peg | -
UDP-N-Acetylglucosamine 4-Epimerase | UDP-N-acetyl-alpha-D-glucosamine(2-) <=> UDP-N-acetyl-D-galactosamine(2-) | cytosol | 5.1.3.7 | HMPREF1337_RS08305 or HMPREF1337_RS10205 | -
UDP-N-acetylglucosamine 1-carboxyvinyltransferase (EC 2.5.1.7) | Phosphoenolpyruvate + UDP-N-acetyl-alpha-D-glucosamine(2-) <=> phosphate + UDP-N-acetyl-3-O-(1-carboxyvinyl)-D-glucosamine | cytosol | 2.5.1.7 | HMPREF1337_RS07210 or WP_002357969.1 or HMPREF1337_RS16610 or WP_002356562.1 | -
UDPglucosamine 4-epimerase | UDP-glucosamine <=> UDP-galactosamine | cytosol | - | HMPREF1337_RS10205 or HMPREF1337_RS08305 | -
UDPgalactopyranose mutase | UDP-D-galactose(2-) => UDP-D-galacto-1,4-furanose | cytosol | 5.4.99.9 | HMPREF1337_RS05515 or WP_002382697.1 | -

Genes: HMPREF1337_RS06145, WP_002356179.1, WP_002357814.1, HMPREF1337_RS15860, HMPREF1337_RS18700, WP_002358533.1, WP_002370615.1, WP_002360061.1, HMPREF1337_RS10205, HMPREF1337_RS08305, HMPREF1337_RS08640, WP_002383707.1, HMPREF1337_RS08715, 1134794.3.1276.peg, HMPREF1337_RS16590, HMPREF1337_RS08845, WP_002415852.1, HMPREF1337_RS07210, WP_002357969.1, HMPREF1337_RS16610, WP_002356562.1, 1134794.3.392_5_4.peg, HMPREF1337_RS05515, WP_002382697.1

Subsystem: Aminosugar metabolism